One subsystem of AGORA2 Salmonella enterica subsp enterica serovar Enteritidis str CDC 2010K 1808, a genome-scale metabolic model of Salmonella enterica subsp enterica serovar Enteritidis str CDC 2010K 1808, version 2.01: 6 reactions and 12 genes.

1. Oxaloacetate Decarboxylase, EC 1.1.1.38, 1.1.1.40, 4.1.1.-, 4.1.1.3
   H+ + Oxaloacetate => CO2 + Pyruvate  (cytosol)
   Genes: (SEEE1808_RS33610 or SEEE1808_RS44230) or (SEEE1808_RS44225 or SEEE1808_RS33605 or SEEE1808_RS24805) or (SEEE1808_RS39575 or SEEE1808_RS39365)

2. Propanoate:CoA ligase (AMP-forming) irreversible
   ATP + H+ + Propionate => Propinol adenylate + Diphosphate  (cytosol)
   Genes: SEEE1808_RS34515

3. Propinol Adenylate:Coa Ligase (AMP-Forming) Ec:6.2.1.17 Ec:6.2.1.1
   Propinol adenylate + CoA <=> AMP + H+ + Propanoyl-CoA  (cytosol)
   Genes: SEEE1808_RS34515

4. ATP:(R)-Glycerate 3-Phosphotransferase Ec:2.7.1.31
   ATP + D-glycerate => 3-Phospho-D-glycerate + ADP + H+  (cytosol)
   Genes: SEEE1808_RS31755 or SEEE1808_RS29835 or SEEE1808_RS41635

5. Isocitrate:NADP+ Oxidoreductase (Decarboxylating) Ec:1.1.1.42
   Isocitrate + NADP+ <=> oxalatosuccinate(3-) + H+ + NADPH  (cytosol)
   Genes: SEEE1808_RS26580

6. Oxalosuccinate:NADP+ Oxidoreductase (Decarboxylating) Ec:1.1.1.42
   oxalatosuccinate(3-) + H+ => 2-Oxoglutarate + CO2  (cytosol)
   Genes: SEEE1808_RS26580

Genes: SEEE1808_RS33610, SEEE1808_RS44230, SEEE1808_RS44225, SEEE1808_RS33605, SEEE1808_RS24805, SEEE1808_RS39575, SEEE1808_RS39365, SEEE1808_RS26580, SEEE1808_RS34515, SEEE1808_RS31755, SEEE1808_RS29835, SEEE1808_RS41635

Subsystem: Unassigned